91891.57 (emmamglass/PATHGENN): Cysteine and methionine metabolism
Organism: Legionella pneumophila subsp. pneumophila
19 reactions and 23 genes.
The model file names no subsystems; reactions are grouped by the subsystem or pathway that their identifiers have in BiGG, VMH, KEGG or MetaCyc, so a group may be only a fragment of its pathway.
Identifiers like mara:D0851_11880 are KEGG genes, often of other species, which seem to stand in for this genome's matching genes.

1. 3-Mercaptopyruvate:cyanide sulfurtransferase, EC 2.8.1.2
   Mercaptopyruvate + Sulfite <-> Pyruvate + H2S2O3  (cytosol)
   Genes: mara:D0851_11880 or ipo:Ilyop_2771 or frf:LO80_06760

2. L-Cystine L-Cysteine-Lyase (Deaminating), EC 4.4.1.1, 4.4.1.8
   L-Cystine + H2O <-> Thiocysteine + NH3 + Pyruvate  (cytosol)
   Genes: lpn:lpg0890 or fia:NA23_01565

3. Beta-cystathionase, EC 4.4.1.8
   (2R)-2-azaniumyl-4-{[(2R)-2-azaniumyl-2-carboxylatoethyl]sulfanyl}butanoate + H2O -> NH3 + Pyruvate + Homocysteine  (cytosol)
   Genes: lpn:lpg0890 or fia:NA23_01565

4. ADENOSYLHOMOCYSTEINASE-RXN, EC 3.3.1.1
   H2O + S-Adenosyl-homocysteine <-> Homocysteine + Adenosine  (cytosol)
   Genes: lpp:lpp2110 or lpp:lpp2003

5. 5-Methyltetrahydrofolate:L-homocysteine S-methyltransferase, EC 2.1.1.13
   5-Methyltetrahydrofolate + Homocysteine <-> L-Methionine + Tetrahydrofolate  (cytosol)
   Genes: ial:IALB_3192

6. L-Methionine methanethiol-lyase (deaminating), EC 4.4.1.11
   L-Methionine + H2O -> 2-Oxobutyrate + MTTL + NH3  (cytosol)
   Genes: cbi:CLJ_B0032

7. Methionine Adenosyltransferase, EC 2.5.1.6
   H2O + ATP + L-Methionine -> Phosphate + PPi + S-Adenosyl-L-methionine + H+  (cytosol)
   Genes: lph:LPV_2326

8. DNA (cytosine-5-)-methyltransferase, EC 2.1.1.37
   DNA cytosine + S-Adenosyl-L-methionine <-> DNA 5-methylcytosine + S-Adenosyl-homocysteine + H+  (cytosol)
   Genes: dsw:QR90_05065 or echg:FY206_05140 or mbh:MMB_0688

9. 2-keto-4-methylthiobutyrate transamination, EC 2.6.1.5, 2.6.1.57
   4-methylthio 2-oxobutyrate + L-Glutamate <-> 2-Oxoglutarate + L-Methionine  (cytosol)
   Genes: mdv:C5Q96_00430

10. L-Cysteate:2-oxoglutarate aminotransferase, EC 2.6.1.1
   L-Cysteate + 2-Oxoglutarate <-> 3-Sulfopyruvate + L-Glutamate  (cytosol)
   Genes: lpp:lpp2598 or lpp:lpp0085

11. 3-Sulfino-L-Alanine:2-Oxoglutarate Aminotransferase, EC 2.6.1.1
   3-Sulfinoalanine + 2-Oxoglutarate <-> 3-Sulfinopyruvate + L-Glutamate  (cytosol)
   Genes: lpp:lpp2598 or lpp:lpp0085

12. CGT, EC 2.6.1.1, 2.6.1.3
   L-Glutamate + Mercaptopyruvate <-> 2-Oxoglutarate + L-Cysteine  (cytosol)
   Genes: lpp:lpp2598 or lpp:lpp0085

13. L-Cysteine Hydrogen-Sulfide-Lyase (Deaminating; Pyruvate-Forming), EC 4.1.99.1, 4.4.1.1, 4.4.1.28
   H2O + L-Cysteine -> H2S + NH3 + Pyruvate + H+  (cytosol)
   Genes: lpn:lpg0890 or fia:NA23_01565

14. Cysteine Synthase, EC 2.5.1.47, 2.5.1.65
   H2S + O-Acetyl-L-serine -> Acetate + L-Cysteine  (cytosol)
   Genes: pfla:Pflav_073950 or lph:LPV_3334

15. (R)-2-hydroxyacid:NAD+ oxidoreductase, EC 1.1.1.272, 1.1.1.337
   (2R)-3-Sulfolactate + NAD <-> NADH + H+ + 3-Sulfopyruvate  (cytosol)
   Genes: lpn:lpg2352

16. L-methionine:oxidized-thioredoxin S-oxidoreductase, EC 1.8.4.13, 1.8.4.14
   H2O + L-Methionine + trdox <-> L-Methionine S-oxide + trdrd  (cytosol)
   Genes: mea:Mex_1p3886

17. L-Serine hydro-lyase (deaminating), EC 4.3.1.17
   L-Serine <-> Dehydroalanine + H2O  (cytosol)
   Genes: lpn:lpg0790

18. Putrescine Aminopropyltransferase, EC 2.5.1.16
   Putrescine + S-Adenosylmethioninamine <-> 5-Methylthioadenosine + Spermidine + H+  (cytosol)
   Genes: lha:LHA_1447 or cohn:KCTCHS21_35420

19. S-Adenosylmethioninamine:Spermidine 3-Aminopropyltransferase, EC 2.5.1.16, 2.5.1.22
   Spermine + H+ + 5-Methylthioadenosine <-> Spermidine + S-Adenosylmethioninamine  (cytosol)
   Genes: lha:LHA_1447 or cohn:KCTCHS21_35420

Genes: cbi:CLJ_B0032, lha:LHA_1447, cohn:KCTCHS21_35420, mara:D0851_11880, ipo:Ilyop_2771, frf:LO80_06760, lpp:lpp2110, lpp:lpp2003, lpn:lpg0890, fia:NA23_01565, lph:LPV_2326, pfla:Pflav_073950, lph:LPV_3334, dsw:QR90_05065, echg:FY206_05140, mbh:MMB_0688, lpp:lpp2598, lpp:lpp0085, mdv:C5Q96_00430, ial:IALB_3192, lpn:lpg2352, lpn:lpg0790, mea:Mex_1p3886